Tyrosine metabolism in Streptococcus sanguinis SK72
Subsystem of AGORA2 Streptococcus sanguinis SK72, a genome-scale metabolic model of Streptococcus sanguinis SK72, version 2.01. It holds 7 reactions and 20 genes.

reaction | equation | compartment | EC | gene rule | PMID
34DHOXPEGOX: 3, 4-Dihydroxyphenylethyleneglycol:NAD+ Oxidoreductase | 3,4-Dihydroxymandelaldehyde + H+ + NADH <=> 3,4-Dihydroxyphenylethyleneglycol + NAD+ | cytosol | 1.1.1.1 | HMPREF9381_RS00395 or WP_002903897.1 or HMPREF9381_RS07685 or WP_002898647.1 or HMPREF9381_RS09545 or HMPREF9381_RS03000 | -
PPND: prephenate dehydrogenase | NAD+ + Prephenate => 3-(4-hydroxyphenyl)pyruvate + CO2 + NADH | cytosol | 1.3.1.12 | 888809.3.1287_15.peg | -
34HPPORdc: 4-Hydroxyphenylpyruvate:oxygen oxidoreductase (decarboxylating) | 2 3-(4-hydroxyphenyl)pyruvate + O2 => 2 4-hydroxyphenylacetate + 2 CO2 | cytosol | - | WP_002903784.1 or HMPREF9381_RS10120 | -
TYRTA: Tyrosine Transaminase | 2-Oxoglutarate + L-tyrosine <=> 3-(4-hydroxyphenyl)pyruvate + L-glutamate | cytosol | 2.6.1.1, 2.6.1.5, 2.6.1.57, 2.6.1.9 | 888809.3.1159_21.peg or 888809.3.1216_20.peg or 888809.3.1532_21.peg or 888809.3.2189_18.peg | -
PPND2: PrephenateNADP+ oxidoreductase(decarboxylating) | NADP+ + Prephenate => 3-(4-hydroxyphenyl)pyruvate + CO2 + NADPH | cytosol | 1.3.1.13 | HMPREF9381_RS05005 or WP_002904879.1 | -
PTPT: ATP:[protein]-L-tyrosine O-phosphotransferase (receptor-type) | ATP + H+ + Protein tyrosine <=> Protein Tyrosine Phosphate + ADP | cytosol | - | HMPREF9381_RS00755 or WP_002903900.1 or HMPREF9381_RS04075 or WP_002905685.1 | -
RE2124C: Catechol O-Methyltransferase | S-Adenosyl-L-methionine + Tyramine => N-methyltyraminium + S-Adenosyl-L-homocysteine + H+ | cytosol | 2.1.1.6 | HMPREF9381_RS09770 | -

Genes: HMPREF9381_RS00395, WP_002903897.1, HMPREF9381_RS07685, WP_002898647.1, HMPREF9381_RS09545, HMPREF9381_RS03000, WP_002903784.1, HMPREF9381_RS10120, 888809.3.1287_15.peg, HMPREF9381_RS05005, WP_002904879.1, HMPREF9381_RS00755, WP_002903900.1, HMPREF9381_RS04075, WP_002905685.1, HMPREF9381_RS09770, 888809.3.1159_21.peg, 888809.3.1216_20.peg, 888809.3.1532_21.peg, 888809.3.2189_18.peg